One subsystem of AGORA2 Escherichia fergusonii B253, a genome-scale metabolic model of Escherichia fergusonii B253, version 2.01: 9 reactions and 8 genes.

reaction | equation | compartment | EC | gene rule | PMID
Ferrochelatase, Cytosol | Fe2+ + Protoporphyrin => 2 H+ + Protoheme | cytosol | - | ERIG_RS08840 | -
Heme O synthase | Farnesyl diphosphate + H2O + Protoheme => Heme O + Diphosphate | cytosol | 2.5.1.- | ERIG_RS18915 | -
glutamate-1-semialdehyde aminotransferase | L-Glutamate 1-semialdehyde <=> 5-Amino-4-oxopentanoate | cytosol | 5.4.3.8 | ERIG_RS08425 | -
Porphobilinogen Synthase | 2 5-Amino-4-oxopentanoate => 2 H2O + H+ + Porphobilinogen | cytosol | 4.2.1.24 | ERIG_RS19215 | -
Hydroxymethylbilane Synthase | H2O + 4 Porphobilinogen => Hydroxymethylbilane + 4 Ammonium | cytosol | 2.5.1.61, 4.3.1.8 | ERIG_RS00810 | -
Uroporphyrinogen-Iii Synthase | Hydroxymethylbilane => H2O + Uroporphyrinogen III | cytosol | 4.2.1.75 | ERIG_RS00815 | -
Uroporphyrinogen Decarboxylase (Uroporphyrinogen Iii) | 4 H+ + Uroporphyrinogen III => 4 CO2 + Coproporphyrinogen III | cytosol | 4.1.1.37 | ERIG_RS00130 | -
Coproporphyrinogen Oxidase (O2 Required) | Coproporphyrinogen III + 2 H+ + O2 => 2 CO2 + 2 H2O + Protoporphyrinogen IX | cytosol | 1.3.3.3 | ERIG_RS09465 | -
uroporphyrinogen decarboxylase (uroporphyrinogen I) | UroporphyrinogenI + 4 H+ => 4 CO2 + Coproporphyrinogen I | cytosol | 4.1.1.37 | ERIG_RS00130 | -

Subsystem: Heme synthesis